AGORA 1.03 Clostridium clariflavum DSM 19732: Glycerophospholipid metabolism
Organism: Clostridium clariflavum DSM 19732
150 reactions and 21 genes.

reaction | equation | compartment | EC | gene rule | PMID
S-adenosylhomocysteine nucleosidase | S-Adenosyl-L-homocysteine + H2O -> Adenine + S-Ribosyl-L-homocysteine | cytosol | 3.2.2.9 | - | -
14-methyl-hexa-decanoyl-ACP[acyl-carrier-protein] transferase | 14-methyl-hexa-decanoyl-ACP + CoA <-> acyl carrier protein + fa12coa,Anteiso-C17:0 CoA Anteisoheptadecanoyl-CoA | cytosol | - | g.27460.CDS.2838 or g.27460.CDS.2239 or g.27460.CDS.2222 or g.27460.CDS.2027 or g.27460.CDS.2931 or g.27460.CDS.2012 | -
2-methylbutanoyl-CoA[acyl-carrier-protein] transferase | 2-methylbutanoyl-CoA(4-) + acyl carrier protein <-> 2-methylbutanoyl-ACP,2-methylbutyryl-ACP + CoA | cytosol | - | g.27460.CDS.2931 or g.27460.CDS.2012 or g.27460.CDS.2027 or g.27460.CDS.2222 or g.27460.CDS.2239 or g.27460.CDS.2838 | -
12-methyl-tetra-decanoyl-ACP[acyl-carrier-protein] transferase | 12-methyl-tetra-decanoyl-ACP + CoA <-> acyl carrier protein + fa4coa,Anteiso-C15:0 CoA Anteisopentadecanoyl-CoA | cytosol | - | g.27460.CDS.2931 or g.27460.CDS.2012 or g.27460.CDS.2027 or g.27460.CDS.2222 or g.27460.CDS.2239 or g.27460.CDS.2838 | -
2-methylpropionyl-CoA[acyl-carrier-protein] transferase | acyl carrier protein + isobutyryl-CoA(4-) <-> 2-methylpropionyl-ACP,isobutyryl-ACP + CoA | cytosol | - | g.27460.CDS.2838 or g.27460.CDS.2239 or g.27460.CDS.2027 or g.27460.CDS.2222 or g.27460.CDS.2931 or g.27460.CDS.2012 | -
14-methyl-pentadecanoyl-ACP[acyl-carrier-protein] transferase | 14-methyl-pentadecanoyl-ACP + CoA <-> acyl carrier protein + fa6coa,Iso-C16:0 CoA Isohexadecanoyl-CoA | cytosol | - | g.27460.CDS.2012 or g.27460.CDS.2931 or g.27460.CDS.2222 or g.27460.CDS.2027 or g.27460.CDS.2239 or g.27460.CDS.2838 | -
15-methyl-hexa-decanoyl-ACP[acyl-carrier-protein] transferase | 15-methyl-hexa-decanoyl-ACP + CoA <-> acyl carrier protein + fa11coa, Iso-C17:0 CoA Isoheptadecanoyl-CoA | cytosol | - | g.27460.CDS.2838 or g.27460.CDS.2239 or g.27460.CDS.2027 or g.27460.CDS.2222 or g.27460.CDS.2931 or g.27460.CDS.2012 | -
13-methyl-tetra-decanoyl-ACP[acyl-carrier-protein] transferase | 13-methyl-tetra-decanoyl-ACP + CoA <-> acyl carrier protein + fa3coa,Iso-C15:0 CoA Isopentadecanoyl-CoA | cytosol | - | g.27460.CDS.2838 or g.27460.CDS.2239 or g.27460.CDS.2027 or g.27460.CDS.2222 or g.27460.CDS.2931 or g.27460.CDS.2012 | -
12-methyl-tridecanoyl-ACP[acyl-carrier-protein] transferase | 12-methyl-tridecanoyl-ACP + CoA <-> acyl carrier protein + fa1coa,Iso-C14:0 CoA Isotetradecanoyl-CoA | cytosol | - | g.27460.CDS.2027 or g.27460.CDS.2222 or g.27460.CDS.2931 or g.27460.CDS.2012 or g.27460.CDS.2838 or g.27460.CDS.2239 | -
3-methylbutanoyl-CoA[acyl-carrier-protein] transferase | acyl carrier protein + Isovaleryl-CoA <-> 3-methylbutanoyl-ACP,isovaleryl-ACP + CoA | cytosol | - | g.27460.CDS.2012 or g.27460.CDS.2931 or g.27460.CDS.2027 or g.27460.CDS.2222 or g.27460.CDS.2239 or g.27460.CDS.2838 | -
hexadecanoyl-ACP[acyl-carrier-protein] transferase | CoA + Palmitoyl-ACP (n-C16:0ACP) <-> acyl carrier protein + Palmitoyl-CoA (n-C16:0CoA) | cytosol | - | g.27460.CDS.2239 or g.27460.CDS.2838 or g.27460.CDS.2012 or g.27460.CDS.2931 or g.27460.CDS.2222 or g.27460.CDS.2027 | -
stearyl-ACP[acyl-carrier-protein] transferase | CoA + Octadecanoyl-ACP (n-C18:0ACP) <-> acyl carrier protein + Stearoyl-CoA (n-C18:0CoA) | cytosol | - | g.27460.CDS.2838 or g.27460.CDS.2239 or g.27460.CDS.2222 or g.27460.CDS.2027 or g.27460.CDS.2012 or g.27460.CDS.2931 | -
tetradecanoyl-ACP[acyl-carrier-protein] transferase | CoA + Myristoyl-ACP (n-C14:0ACP) <-> acyl carrier protein + Tetradecanoyl-CoA (n-C14:0CoA) | cytosol | - | g.27460.CDS.2239 or g.27460.CDS.2838 or g.27460.CDS.2012 or g.27460.CDS.2931 or g.27460.CDS.2222 or g.27460.CDS.2027 | -
myristoyl-1-acylglycerol-3-phosphate O-acyltransferase | 1-tetradecanoyl-sn-glycerol 3-phosphate + Tetradecanoyl-CoA (n-C14:0CoA) -> CoA + 1,2-ditetradecanoyl-sn-glycerol 3-phosphate | cytosol | - | g.27460.CDS.1290 | -
CDP-diacylglycerol synthetase (n-C14:0) | CTP + H+ + 1,2-ditetradecanoyl-sn-glycerol 3-phosphate -> CDP-1,2-ditetradecanoylglycerol + Diphosphate | cytosol | 2.7.7.41 | g.27460.CDS.2651 | -
Phosphatidylglycerol synthase (n-C14:0) | CDP-1,2-ditetradecanoylglycerol + Glycerol 3-phosphate -> CMP + H+ + Phosphatidylglycerophosphate (ditetradecanoyl, n-C14:0) | cytosol | - | g.27460.CDS.2468 or g.27460.CDS.2824 | -
Phosphatidylserine syntase (n-C14:0) | CDP-1,2-ditetradecanoylglycerol + L-serine -> CMP + H+ + phosphatidylserine (ditetradecanoyl, n-C14:0) | cytosol | - | - | -
Phosphatidylserine decarboxylase (n-C14:0) | H+ + phosphatidylserine (ditetradecanoyl, n-C14:0) -> CO2 + phosphatidylethanolamine (ditetradecanoyl, n-C14:0) | cytosol | - | - | -
stearoyl-1-acylglycerol-3-phosphate O-acyltransferase | 1-octadecanoyl-sn-glycerol 3-phosphate + Stearoyl-CoA (n-C18:0CoA) -> CoA + 1,2-dioctadecanoyl-sn-glycerol 3-phosphate | cytosol | - | g.27460.CDS.1290 | -
CDP-diacylglycerol synthetase (n-C18:0) | CTP + H+ + 1,2-dioctadecanoyl-sn-glycerol 3-phosphate -> CDP-1,2-dioctadecanoylglycerol + Diphosphate | cytosol | 2.7.7.41 | g.27460.CDS.2651 | -
Phosphatidylglycerol synthase (n-C18:0) | CDP-1,2-dioctadecanoylglycerol + Glycerol 3-phosphate -> CMP + H+ + Phosphatidylglycerophosphate (dioctadecanoyl, n-C18:0) | cytosol | 2.7.8.5 | g.27460.CDS.2468 or g.27460.CDS.2824 | -
phosphatidylglycerol phosphate phosphatase (n-C18:0) | H2O + Phosphatidylglycerophosphate (dioctadecanoyl, n-C18:0) -> Phosphatidylglycerol (dioctadecanoyl, n-C18:0) + phosphate | cytosol | 3.1.3.27 | unknown gene | -
stearoyl-cardiolipin synthase | 2 Phosphatidylglycerol (dioctadecanoyl, n-C18:0) <-> cardiolipin (tetraoctadecanoyl, n-C18:0) + Glycerol | cytosol | - | g.27460.CDS.2066 | -
myristoyl-cardiolipin synthase | 2 Phosphatidylglycerol (ditetradecanoyl, n-C14:0) <-> cardiolipin (tetratetradecanoyl, n-C14:0) + Glycerol | cytosol | - | g.27460.CDS.2066 | -
palmitoyl-cardiolipin synthase | 2 Phosphatidylglycerol (dihexadecanoyl, n-C16:0) <-> cardiolipin (tetrahexadecanoyl, n-C16:0) + Glycerol | cytosol | - | g.27460.CDS.2066 | -
anteisopentadecanoyl-cardiolipin synthase | 2 Phosphatidylglycerol (12-methyl-tetradecanoyl, anteiso-C15) <-> cardiolipin (12-methyl-tetradecanoyl, anteiso-C15) + Glycerol | cytosol | - | g.27460.CDS.2066 | -
anteisoheptadecanoyl-cardiolipin synthase | 2 Phosphatidylglycerol (14-methyl-hexadecanoyl, anteiso-C17) <-> cardiolipin (14-methyl-hexadecanoyl, anteiso-C17) + Glycerol | cytosol | - | g.27460.CDS.2066 | -
isotetradecanoyl-cardiolipin synthase | 2 Phosphatidylglycerol (12-methyltridecanoyl, iso-C14) <-> cardiolipin (12-methyl-tridecanoyl, iso-C14) + Glycerol | cytosol | - | g.27460.CDS.2066 | -
isopentadecanoyl-cardiolipin synthase | 2 Phosphatidylglycerol (13-methyltetradecanoyl, iso-C15) <-> cardiolipin (13-methyl-tetradecanoyl, iso-C15) + Glycerol | cytosol | - | g.27460.CDS.2066 | -
isohexadecanoyl-cardiolipin synthase | 2 Phosphatidylglycerol (14-methylpentadecanoyl, iso-C16) <-> cardiolipin (14-methyl-pentadecanoyl, iso-C16) + Glycerol | cytosol | - | g.27460.CDS.2066 | -
isoheptadecanoyl-cardiolipin synthase | 2 Phosphatidylglycerol (15-methyl-hexadecanoyl, iso-C17) <-> cardiolipin (15-methyl-hexadecanoyl, iso-C17) + Glycerol | cytosol | - | g.27460.CDS.2066 | -
Glycerol dehydrogenase | Glycerol + NAD+ -> glycerone + H+ + NADH | cytosol | 1.1.1.6 | g.27460.CDS.326 or g.27460.CDS.326 | -
Phosphatidylserine syntase (n-C18:0) | CDP-1,2-dioctadecanoylglycerol + L-serine -> CMP + H+ + phosphatidylserine (dioctadecanoyl, n-C18:0) | cytosol | 2.7.8.8 | unknown gene | -
Phosphatidylserine decarboxylase (n-C18:0) | H+ + phosphatidylserine (dioctadecanoyl, n-C18:0) -> CO2 + phosphatidylethanolamine (dioctadecanoyl, n-C18:0) | cytosol | 4.1.1.65 | unknown gene | -
Phosphatidate phosphatase (n-C18:0) | H2O + 1,2-dioctadecanoyl-sn-glycerol 3-phosphate -> 1,2-Diacyl-sn-glycerol (dioctadecanoyl, n-C18:0) + phosphate | cytosol | - | - | -
palmitoyl-1-acylglycerol-3-phosphate O-acyltransferase | 1-hexadecanoyl-sn-glycerol 3-phosphate + Palmitoyl-CoA (n-C16:0CoA) -> CoA + 1,2-dihexadecanoyl-sn-glycerol 3-phosphate | cytosol | - | g.27460.CDS.1290 | -
CDP-diacylglycerol synthetase (n-C16:0) | CTP + H+ + 1,2-dihexadecanoyl-sn-glycerol 3-phosphate -> CDP-1,2-dihexadecanoylglycerol + Diphosphate | cytosol | 2.7.7.41 | g.27460.CDS.2651 | -
Phosphatidylglycerol synthase (n-C16:0) | CDP-1,2-dihexadecanoylglycerol + Glycerol 3-phosphate -> CMP + H+ + Phosphatidylglycerophosphate (dihexadecanoyl, n-C16:0) | cytosol | 2.7.8.5 | g.27460.CDS.2824 or g.27460.CDS.2468 | -
Phosphatidylserine syntase (n-C16:0) | CDP-1,2-dihexadecanoylglycerol + L-serine -> CMP + H+ + phosphatidylserine (dihexadecanoyl, n-C16:0) | cytosol | 2.7.8.8 | - | -
Phosphatidylserine decarboxylase (n-C16:0) | H+ + phosphatidylserine (dihexadecanoyl, n-C16:0) -> CO2 + phosphatidylethanolamine (dihexadecanoyl, n-C16:0) | cytosol | 4.1.1.65 | - | -
isotetradecanoyl-1-acylglycerol-3-phosphate O-acyltransferase | 1-isotetradecanoyl-sn-glycerol 3-phosphate (12-methyl-tridecanoyl, iso-C14) + fa1coa,Iso-C14:0 CoA Isotetradecanoyl-CoA -> CoA + H+ + 1,2-diisotetradecanoyl-sn-glycerol 3-phosphate (12-methyl-tridecanoyl, iso-C14) | cytosol | - | g.27460.CDS.1290 | -
isotetradecanoyl-phosphatidate cytidylyltransferase | CTP + H+ + 1,2-diisotetradecanoyl-sn-glycerol 3-phosphate (12-methyl-tridecanoyl, iso-C14) -> CDP-1,2-diisotetradecanoylglycerol (12-methyl-tridecanoyl, iso-C14) + Diphosphate | cytosol | - | g.27460.CDS.2651 | -
isotetradecanoyl-CDPdiacylglycerolsn-glycerol-3-phosphate 3-phosphatidyltransferase | CDP-1,2-diisotetradecanoylglycerol (12-methyl-tridecanoyl, iso-C14) + Glycerol 3-phosphate -> CMP + H+ + Phosphatidylglycerophosphate (12-methyltridecanoyl, iso-C14) | cytosol | - | g.27460.CDS.2468 or g.27460.CDS.2824 | -
isotetradecanoyl-glycerol-3-phosphate O-acyltransferase | Glycerol 3-phosphate + H+ + fa1coa,Iso-C14:0 CoA Isotetradecanoyl-CoA -> 1-isotetradecanoyl-sn-glycerol 3-phosphate (12-methyl-tridecanoyl, iso-C14) + CoA | cytosol | - | g.27460.CDS.2530 and g.27460.CDS.2696 | -
isopentadecanoyl-1-acylglycerol-3-phosphate O-acyltransferase | 1-isopentadecanoyl-sn-glycerol 3-phosphate (13-methyl-tetradecanoyl, iso-C15) + fa3coa,Iso-C15:0 CoA Isopentadecanoyl-CoA -> CoA + H+ + 1,2-diisopentadecanoyl-sn-glycerol 3-phosphate (13-methyl-tetradecanoyl, iso-C15) | cytosol | - | g.27460.CDS.1290 | -
isopentadecanoyl-phosphatidate cytidylyltransferase | CTP + H+ + 1,2-diisopentadecanoyl-sn-glycerol 3-phosphate (13-methyl-tetradecanoyl, iso-C15) -> CDP-1,2-diisopentadecanoylglycerol (13-methyl-tetradecanoyl, iso-C15) + Diphosphate | cytosol | - | g.27460.CDS.2651 | -
isopentadecanoyl-CDPdiacylglycerolsn-glycerol-3-phosphate 3-phosphatidyltransferase | CDP-1,2-diisopentadecanoylglycerol (13-methyl-tetradecanoyl, iso-C15) + Glycerol 3-phosphate -> CMP + H+ + Phosphatidylglycerophosphate (13-methyltetradecanoyl, iso-C15) | cytosol | - | g.27460.CDS.2468 or g.27460.CDS.2824 | -
isopentadecanoyl-glycerol-3-phosphate O-acyltransferase | Glycerol 3-phosphate + H+ + fa3coa,Iso-C15:0 CoA Isopentadecanoyl-CoA -> 1-isopentadecanoyl-sn-glycerol 3-phosphate (13-methyl-tetradecanoyl, iso-C15) + CoA | cytosol | - | g.27460.CDS.2696 and g.27460.CDS.2530 | -
isoheptadecanoyl-1-acylglycerol-3-phosphate O-acyltransferase | 1-isoheptadecanoyl-sn-glycerol 3-phosphate (15-methyl-hexadecanoyl, iso-C17) + fa11coa, Iso-C17:0 CoA Isoheptadecanoyl-CoA -> CoA + 1,2-diisoheptadecanoyl-sn-glycerol 3-phosphate (15-methyl-hexadecanoyl, iso-C17) | cytosol | - | g.27460.CDS.1290 | -
isoheptadecanoyl-phosphatidate cytidylyltransferase | CTP + H+ + 1,2-diisoheptadecanoyl-sn-glycerol 3-phosphate (15-methyl-hexadecanoyl, iso-C17) -> CDP-1,2-diisoheptadecanoylglycerol (15-methyl-hexadecanoyl, iso-C17) + Diphosphate | cytosol | - | g.27460.CDS.2651 | -
isoheptadecanoyl-CDPdiacylglycerolsn-glycerol-3-phosphate 3-phosphatidyltransferase | CDP-1,2-diisoheptadecanoylglycerol (15-methyl-hexadecanoyl, iso-C17) + Glycerol 3-phosphate -> CMP + H+ + Phosphatidylglycerophosphate (15-methyl-hexadecanoyl, iso-C17) | cytosol | - | g.27460.CDS.2468 or g.27460.CDS.2824 | -
isoheptadecanoyl-Phosphatidylglycerophosphate phosphohydrolase | H2O + Phosphatidylglycerophosphate (15-methyl-hexadecanoyl, iso-C17) -> Phosphatidylglycerol (15-methyl-hexadecanoyl, iso-C17) + phosphate | cytosol | - | unknown gene | -
isoheptadecanoyl-CDPdiacylglycerol-serine O-phosphatidyltransferase | CDP-1,2-diisoheptadecanoylglycerol (15-methyl-hexadecanoyl, iso-C17) + L-serine -> CMP + H+ + Phosphatidylserine (15-methyl-hexadecanoyl, iso-C17) | cytosol | - | unknown gene | -
isoheptadecanoyl-phosphatidylserine decarboxylase | H+ + Phosphatidylserine (15-methyl-hexadecanoyl, iso-C17) -> CO2 + Phosphatidylethanolamine (15-methyl-hexadecanoyl, iso-C17) | cytosol | - | unknown gene | -
isoheptadecanoyl-phosphatidic acid phosphatase | H2O + 1,2-diisoheptadecanoyl-sn-glycerol 3-phosphate (15-methyl-hexadecanoyl, iso-C17) -> 1,2-Diisoheptadecanoyl-sn-glycerol + phosphate | cytosol | - | unknown gene | -
isoheptadecanoyl-glycerol-3-phosphate O-acyltransferase | Glycerol 3-phosphate + fa11coa, Iso-C17:0 CoA Isoheptadecanoyl-CoA -> 1-isoheptadecanoyl-sn-glycerol 3-phosphate (15-methyl-hexadecanoyl, iso-C17) + CoA | cytosol | - | g.27460.CDS.2530 and g.27460.CDS.2696 | -
isohexadecanoyl-1-acylglycerol-3-phosphate O-acyltransferase | 1-isohexadecanoyl-sn-glycerol 3-phosphate (14-methyl-pentadecanoyl, iso-C16) + fa6coa,Iso-C16:0 CoA Isohexadecanoyl-CoA -> CoA + H+ + 1,2-diisohexadecanoyl-sn-glycerol 3-phosphate (14-methyl-pentadecanoyl, iso-C16) | cytosol | - | g.27460.CDS.1290 | -
isohexadecanoyl-phosphatidate cytidylyltransferase | CTP + H+ + 1,2-diisohexadecanoyl-sn-glycerol 3-phosphate (14-methyl-pentadecanoyl, iso-C16) -> CDP-1,2-diisohexadecanoylglycerol (14-methyl-pentadecanoyl, iso-C16) + Diphosphate | cytosol | - | g.27460.CDS.2651 | -
isohexadecanoyl-CDPdiacylglycerolsn-glycerol-3-phosphate 3-phosphatidyltransferase | CDP-1,2-diisohexadecanoylglycerol (14-methyl-pentadecanoyl, iso-C16) + Glycerol 3-phosphate -> CMP + H+ + Phosphatidylglycerophosphate (14-methylpentadecanoyl, iso-C16) | cytosol | - | g.27460.CDS.2824 or g.27460.CDS.2468 | -
isohexadecanoyl-glycerol-3-phosphate O-acyltransferase | Glycerol 3-phosphate + H+ + fa6coa,Iso-C16:0 CoA Isohexadecanoyl-CoA -> 1-isohexadecanoyl-sn-glycerol 3-phosphate (14-methyl-pentadecanoyl, iso-C16) + CoA | cytosol | - | g.27460.CDS.2530 and g.27460.CDS.2696 | -
anteisopentadecanoyl-1-acylglycerol-3-phosphate O-acyltransferase | 1-anteisopentadecanoyl-sn-glycerol 3-phosphate (12-methyl-tetradecanoyl, anteiso-C15) + fa4coa,Anteiso-C15:0 CoA Anteisopentadecanoyl-CoA -> CoA + H+ + 1,2-dianteisopentadecanoyl-sn-glycerol 3-phosphate (12-methyl-tetradecanoyl, anteiso-C15) | cytosol | - | g.27460.CDS.1290 | -
anteisopentadecanoyl-phosphatidate cytidylyltransferase | CTP + H+ + 1,2-dianteisopentadecanoyl-sn-glycerol 3-phosphate (12-methyl-tetradecanoyl, anteiso-C15) -> CDP-1,2-dianteisopentadecanoylglycerol (12-methyl-tetradecanoyl, anteiso-C15) + Diphosphate | cytosol | - | g.27460.CDS.2651 | -
anteisopentadecanoyl-CDPdiacylglycerolsn-glycerol-3-phosphate 3-phosphatidyltransferase | CDP-1,2-dianteisopentadecanoylglycerol (12-methyl-tetradecanoyl, anteiso-C15) + Glycerol 3-phosphate -> CMP + H+ + Phosphatidylglycerophosphate (12-methyl-tetradecanoyl, anteiso-C15) | cytosol | - | g.27460.CDS.2468 or g.27460.CDS.2824 | -
anteisopentadecanoyl-glycerol-3-phosphate O-acyltransferase | fa4coa,Anteiso-C15:0 CoA Anteisopentadecanoyl-CoA + Glycerol 3-phosphate + H+ -> 1-anteisopentadecanoyl-sn-glycerol 3-phosphate (12-methyl-tetradecanoyl, anteiso-C15) + CoA | cytosol | - | g.27460.CDS.2696 and g.27460.CDS.2530 | -
anteisoheptadecanoyl-1-acylglycerol-3-phosphate O-acyltransferase | 1-anteisoheptadecanoyl-sn-glycerol 3-phosphate (14-methyl-hexadecanoyl, anteiso-C17) + fa12coa,Anteiso-C17:0 CoA Anteisoheptadecanoyl-CoA -> CoA + 1,2-dianteisoheptadecanoyl-sn-glycerol 3-phosphate (14-methyl-hexadecanoyl, anteiso-C17) | cytosol | - | g.27460.CDS.1290 | -
anteisoheptadecanoyl-phosphatidate cytidylyltransferase | CTP + H+ + 1,2-dianteisoheptadecanoyl-sn-glycerol 3-phosphate (14-methyl-hexadecanoyl, anteiso-C17) -> CDP-1,2-dianteisoheptadecanoylglycerol (14-methyl-hexadecanoyl, anteiso-C17) + Diphosphate | cytosol | - | g.27460.CDS.2651 | -
anteisoheptadecanoyl-CDPdiacylglycerolsn-glycerol-3-phosphate 3-phosphatidyltransferase | CDP-1,2-dianteisoheptadecanoylglycerol (14-methyl-hexadecanoyl, anteiso-C17) + Glycerol 3-phosphate -> CMP + H+ + Phosphatidylglycerophosphate (14-methyl-hexadecanoyl, anteiso-C17) | cytosol | - | g.27460.CDS.2824 or g.27460.CDS.2468 | -
anteisoheptadecanoyl-Phosphatidylglycerophosphate phosphohydrolase | H2O + Phosphatidylglycerophosphate (14-methyl-hexadecanoyl, anteiso-C17) -> Phosphatidylglycerol (14-methyl-hexadecanoyl, anteiso-C17) + phosphate | cytosol | - | unknown gene | -
anteisoheptadecanoyl-CDPdiacylglycerol-serine O-phosphatidyltransferase | CDP-1,2-dianteisoheptadecanoylglycerol (14-methyl-hexadecanoyl, anteiso-C17) + L-serine -> CMP + H+ + Phosphatidylserine (14-methyl-hexadecanoyl, anteiso-C17) | cytosol | - | unknown gene | -
anteisoheptadecanoyl-phosphatidylserine decarboxylase | H+ + Phosphatidylserine (14-methyl-hexadecanoyl, anteiso-C17) -> CO2 + Phosphatidylethanolamine (14-methyl-hexadecanoyl, anteiso-C17) | cytosol | - | unknown gene | -
anteisoheptadecanoyl-phosphatidic acid phosphatase | H2O + 1,2-dianteisoheptadecanoyl-sn-glycerol 3-phosphate (14-methyl-hexadecanoyl, anteiso-C17) -> 1,2-Dianteisoheptadecanoyl-sn-glycerol + phosphate | cytosol | - | - | -
anteisoheptadecanoyl-UDP-glucosyltransferase (monoglucosyl) | 1,2-Dianteisoheptadecanoyl-sn-glycerol + UDPglucose <-> H+ + Monoglucosyl-1,2 dianteisoheptadecanoylglycerol + UDP | cytosol | - | unknown gene | -
anteisoheptadecanoyl-UDP-glucosyltransferase (diglucosyl) | Monoglucosyl-1,2 dianteisoheptadecanoylglycerol + UDPglucose <-> Diglucosyl-1,2 dianteisoheptadecanoylglycerol + H+ + UDP | cytosol | - | unknown gene | -
anteisoheptadecanoyl-glycerol-3-phosphate O-acyltransferase | fa12coa,Anteiso-C17:0 CoA Anteisoheptadecanoyl-CoA + Glycerol 3-phosphate -> 1-anteisoheptadecanoyl-sn-glycerol 3-phosphate (14-methyl-hexadecanoyl, anteiso-C17) + CoA | cytosol | - | g.27460.CDS.2696 and g.27460.CDS.2530 | -
Glycerophosphodiester Phosphodiesterase (Glycerophosphocholine) | sn-Glycero-3-phosphocholine + H2O -> Choline + Glycerol 3-phosphate + H+ | cytosol | 3.1.4.2, 3.1.4.46 | g.27460.CDS.2153 or g.27460.CDS.2101 | -
glycerol-3-phosphate acyltransferase (C12:0) | Dodecanoyl-ACP (n-C12:0ACP) + Glycerol 3-phosphate -> 1-acyl-sn-glycerol 3-phosphate(2-) + acyl carrier protein | cytosol | 2.3.1.15 | g.27460.CDS.2696 and g.27460.CDS.2530 | -
1-tetradecanoyl-sn-glycerol 3-phosphate O-acyltransferase (n-C12:0) | 1-acyl-sn-glycerol 3-phosphate(2-) + Dodecanoyl-ACP (n-C12:0ACP) -> acyl carrier protein + 1,2-didodecanoyl-sn-glycerol 3-phosphate | cytosol | 2.3.1.51 | g.27460.CDS.1290 | -
CDP-diacylglycerol synthetase (n-C12:0) | CTP + H+ + 1,2-didodecanoyl-sn-glycerol 3-phosphate -> CDP-1,2-didodecanoylglycerol + Diphosphate | cytosol | 2.7.7.41 | g.27460.CDS.2651 | -
Phosphatidylglycerol synthase (n-C12:0) | CDP-1,2-didodecanoylglycerol + Glycerol 3-phosphate -> CMP + H+ + Phosphatidylglycerophosphate (didodecanoyl, n-C12:0) | cytosol | 2.7.8.5 | g.27460.CDS.2468 or g.27460.CDS.2824 | -
Phosphatidylserine syntase (n-C12:0) | CDP-1,2-didodecanoylglycerol + L-serine -> CMP + H+ + phosphatidylserine (didodecanoyl, n-C12:0) | cytosol | 2.7.8.8 | - | -
Phosphatidylserine decarboxylase (n-C12:0) | H+ + phosphatidylserine (didodecanoyl, n-C12:0) -> CO2 + phosphatidylethanolamine (didodecanoyl, n-C12:0) | cytosol | 4.1.1.65 | - | -
Lysophospholipase L1 (2-acylglycerophosphotidate, n-C12:0) | 1-acyl-sn-glycerol 3-phosphate(2-) + H2O -> laurate + Glycerol 3-phosphate + H+ | cytosol | - | g.27460.CDS.2383 or g.27460.CDS.1089 | -
glycerol-3-phosphate acyltransferase (C14:0) | Glycerol 3-phosphate + Myristoyl-ACP (n-C14:0ACP) -> 1-tetradecanoyl-sn-glycerol 3-phosphate + acyl carrier protein | cytosol | 2.3.1.15 | g.27460.CDS.2696 and g.27460.CDS.2530 | -
1-tetradecanoyl-sn-glycerol 3-phosphate O-acyltransferase (n-C14:0) | 1-tetradecanoyl-sn-glycerol 3-phosphate + Myristoyl-ACP (n-C14:0ACP) -> acyl carrier protein + 1,2-ditetradecanoyl-sn-glycerol 3-phosphate | cytosol | 2.3.1.51 | g.27460.CDS.1290 | -
Lysophospholipase L1 (2-acylglycerophosphotidate, n-C14:0) | 1-tetradecanoyl-sn-glycerol 3-phosphate + H2O -> Glycerol 3-phosphate + H+ + tetradecanoate (n-C14:0) | cytosol | - | g.27460.CDS.2383 or g.27460.CDS.1089 | -
glycerol-3-phosphate acyltransferase (C14:1) | Glycerol 3-phosphate + cis-tetradec-7-enoyl-[acyl-carrier protein] (n-C14:1) -> 1-tetradec-7-enoyl-sn-glycerol 3-phosphate + acyl carrier protein | cytosol | 2.3.1.15 | g.27460.CDS.2696 and g.27460.CDS.2530 | -
1-tetradec-7-enoyl-sn-glycerol 3-phosphate O-acyltransferase (n-C14:1) | 1-tetradec-7-enoyl-sn-glycerol 3-phosphate + cis-tetradec-7-enoyl-[acyl-carrier protein] (n-C14:1) -> acyl carrier protein + 1,2-ditetradec-7-enoyl-sn-glycerol 3-phosphate | cytosol | 2.3.1.51 | g.27460.CDS.1290 | -
CDP-diacylglycerol synthetase (n-C14:1) | CTP + H+ + 1,2-ditetradec-7-enoyl-sn-glycerol 3-phosphate -> CDP-1,2-ditetradec-7-enoylglycerol + Diphosphate | cytosol | 2.7.7.41 | g.27460.CDS.2651 | -
Phosphatidylglycerol synthase (n-C14:1) | CDP-1,2-ditetradec-7-enoylglycerol + Glycerol 3-phosphate -> CMP + H+ + Phosphatidylglycerophosphate (ditetradec-7-enoyl, n-C14:1) | cytosol | - | g.27460.CDS.2824 or g.27460.CDS.2468 | -
Lysophospholipase L1 (2-acylglycerophosphotidate, n-C14:1) | 1-tetradec-7-enoyl-sn-glycerol 3-phosphate + H2O -> Glycerol 3-phosphate + H+ + tetradecenoate (n-C14:1) | cytosol | - | g.27460.CDS.2383 or g.27460.CDS.1089 | -
glycerol-3-phosphate acyltransferase (C16:0) | Glycerol 3-phosphate + Palmitoyl-ACP (n-C16:0ACP) -> 1-hexadecanoyl-sn-glycerol 3-phosphate + acyl carrier protein | cytosol | 2.3.1.15 | g.27460.CDS.2696 and g.27460.CDS.2530 | -
1-hexadecanoyl-sn-glycerol 3-phosphate O-acyltransferase (n-C16:0) | 1-hexadecanoyl-sn-glycerol 3-phosphate + Palmitoyl-ACP (n-C16:0ACP) -> acyl carrier protein + 1,2-dihexadecanoyl-sn-glycerol 3-phosphate | cytosol | 2.3.1.51 | g.27460.CDS.1290 | -
Lysophospholipase L1 (2-acylglycerophosphotidate, n-C16:0) | 1-hexadecanoyl-sn-glycerol 3-phosphate + H2O -> Glycerol 3-phosphate + H+ + Hexadecanoate (n-C16:0) | cytosol | - | g.27460.CDS.1089 or g.27460.CDS.2383 | -
glycerol-3-phosphate acyltransferase (C16:1) | Glycerol 3-phosphate + cis-hexadec-9-enoyl-[acyl-carrier protein] (n-C16:1) -> 1-hexadec-9-enoyl-sn-glycerol 3-phosphate + acyl carrier protein | cytosol | 2.3.1.15 | g.27460.CDS.2696 and g.27460.CDS.2530 | -
1-hexadec-7-enoyl-sn-glycerol 3-phosphate O-acyltransferase (n-C16:1) | 1-hexadec-9-enoyl-sn-glycerol 3-phosphate + cis-hexadec-9-enoyl-[acyl-carrier protein] (n-C16:1) -> acyl carrier protein + 1,2-dihexadec-9-enoyl-sn-glycerol 3-phosphate | cytosol | 2.3.1.51 | g.27460.CDS.1290 | -
CDP-diacylglycerol synthetase (n-C16:1) | CTP + H+ + 1,2-dihexadec-9-enoyl-sn-glycerol 3-phosphate -> CDP-1,2-dihexadec-9-enoylglycerol + Diphosphate | cytosol | 2.7.7.41 | g.27460.CDS.2651 | -
Phosphatidylglycerol synthase (n-C16:1) | CDP-1,2-dihexadec-9-enoylglycerol + Glycerol 3-phosphate -> CMP + H+ + Phosphatidylglycerophosphate (dihexadec-9-enoyl, n-C16:1) | cytosol | 2.7.8.5 | g.27460.CDS.2468 or g.27460.CDS.2824 | -
Lysophospholipase L1 (2-acylglycerophosphotidate, n-C16:1) | 1-hexadec-9-enoyl-sn-glycerol 3-phosphate + H2O -> Glycerol 3-phosphate + H+ + Hexadecenoate (n-C16:1) | cytosol | - | g.27460.CDS.2383 or g.27460.CDS.1089 | -
glycerol-3-phosphate acyltransferase (C18:0) | Glycerol 3-phosphate + Octadecanoyl-ACP (n-C18:0ACP) -> 1-octadecanoyl-sn-glycerol 3-phosphate + acyl carrier protein | cytosol | 2.3.1.15 | g.27460.CDS.2696 and g.27460.CDS.2530 | -
1-octadecanoyl-sn-glycerol 3-phosphate O-acyltransferase (n-C18:0) | 1-octadecanoyl-sn-glycerol 3-phosphate + Octadecanoyl-ACP (n-C18:0ACP) -> acyl carrier protein + 1,2-dioctadecanoyl-sn-glycerol 3-phosphate | cytosol | 2.3.1.51 | g.27460.CDS.1290 | -
Lysophospholipase L1 (2-acylglycerophosphotidate, n-C18:0) | 1-octadecanoyl-sn-glycerol 3-phosphate + H2O -> Glycerol 3-phosphate + H+ + octadecanoate (n-C18:0) | cytosol | - | g.27460.CDS.2383 or g.27460.CDS.1089 | -
glycerol-3-phosphate acyltransferase (C18:1) | Glycerol 3-phosphate + cis-octadec-11-enoyl-[acyl-carrier protein] (n-C18:1) -> 1-octadec-11-enoyl-sn-glycerol 3-phosphate + acyl carrier protein | cytosol | 2.3.1.15 | g.27460.CDS.2530 and g.27460.CDS.2696 | -
1-octadec-7-enoyl-sn-glycerol 3-phosphate O-acyltransferase (n-C18:1) | 1-octadec-11-enoyl-sn-glycerol 3-phosphate + cis-octadec-11-enoyl-[acyl-carrier protein] (n-C18:1) -> acyl carrier protein + 1,2-dioctadec-11-enoyl-sn-glycerol 3-phosphate | cytosol | 2.3.1.51 | g.27460.CDS.1290 | -
CDP-diacylglycerol synthetase (n-C18:1) | CTP + H+ + 1,2-dioctadec-11-enoyl-sn-glycerol 3-phosphate -> CDP-1,2-dioctadec-11-enoylglycerol + Diphosphate | cytosol | 2.7.7.41 | g.27460.CDS.2651 | -
Phosphatidylglycerol synthase (n-C18:1) | CDP-1,2-dioctadec-11-enoylglycerol + Glycerol 3-phosphate -> CMP + H+ + Phosphatidylglycerophosphate (dioctadec-11-enoyl, n-C18:1) | cytosol | 2.7.8.5 | g.27460.CDS.2824 or g.27460.CDS.2468 | -
Phosphatidylserine syntase (n-C18:1) | CDP-1,2-dioctadec-11-enoylglycerol + L-serine -> CMP + H+ + phosphatidylserine (dioctadec-11-enoyl, n-C18:1) | cytosol | 2.7.8.8 | - | -
Phosphatidylserine decarboxylase (n-C18:1) | H+ + phosphatidylserine (dioctadec-11-enoyl, n-C18:1) -> CO2 + phosphatidylethanolamine (dioctadec-11-enoyl, n-C18:1) | cytosol | 4.1.1.65 | - | -
Lysophospholipase L1 (2-acylglycerophosphotidate, n-C18:1) | 1-octadec-11-enoyl-sn-glycerol 3-phosphate + H2O -> Glycerol 3-phosphate + H+ + octadecenoate (n-C18:1) | cytosol | - | g.27460.CDS.1089 or g.27460.CDS.2383 | -
glycerol-3-phosphate cytidylyltransferase | CTP + Glycerol 3-phosphate + H+ -> CDPglycerol + Diphosphate | cytosol | 2.7.7.39 | unknown gene | -
Glycerol-3-Phosphate Dehydrogenase (NAD) | Glycerol 3-phosphate + NAD+ <-> Dihydroxyacetone phosphate + H+ + NADH | cytosol | 1.1.1.8, 1.1.1.94 | g.27460.CDS.2804 or g.27460.CDS.2804 | -
glycerol-3-phosphate dehydrogenase (NADP) | Glycerol 3-phosphate + NADP+ <-> Dihydroxyacetone phosphate + H+ + NADPH | cytosol | 1.1.1.94 | g.27460.CDS.2804 or g.27460.CDS.2804 | -
glycerol 3 phosphate dehydrogenase FAD | FAD + Glycerol 3-phosphate <-> Dihydroxyacetone phosphate + FADH2 | cytosol | - | g.27460.CDS.3334 | -
Lysophospholipase L1 (2-acylglycerophosphoethanolamine, n-C12:0) | 1-Acyl-sn-glycero-3-phosphoethanolamine (n-C12:0) + H2O -> laurate + sn-Glycero-3-phosphoethanolamine + H+ | cytosol | - | g.27460.CDS.1089 or g.27460.CDS.2383 | -
Glycerophosphodiester phosphodiesterase (Glycerophosphoethanolamine) | sn-Glycero-3-phosphoethanolamine + H2O -> Ethanolamine + Glycerol 3-phosphate + H+ | cytosol | 3.1.4.2, 3.1.4.46 | g.27460.CDS.2153 or g.27460.CDS.2101 | -
Lysophospholipase L1 (2-acylglycerophosphoethanolamine, n-C14:0) | 1-Acyl-sn-glycero-3-phosphoethanolamine (n-C14:0) + H2O -> sn-Glycero-3-phosphoethanolamine + H+ + tetradecanoate (n-C14:0) | cytosol | - | g.27460.CDS.1089 or g.27460.CDS.2383 | -
Lysophospholipase L1 (2-acylglycerophosphoethanolamine, n-C14:1) | 1-Acyl-sn-glycero-3-phosphoethanolamine (n-C14:1) + H2O -> sn-Glycero-3-phosphoethanolamine + H+ + tetradecenoate (n-C14:1) | cytosol | - | g.27460.CDS.1089 or g.27460.CDS.2383 | -
Lysophospholipase L1 (2-acylglycerophosphoethanolamine, n-C16:0) | 1-Acyl-sn-glycero-3-phosphoethanolamine (n-C16:0) + H2O -> sn-Glycero-3-phosphoethanolamine + H+ + Hexadecanoate (n-C16:0) | cytosol | - | g.27460.CDS.2383 or g.27460.CDS.1089 | -
Lysophospholipase L1 (2-acylglycerophosphoethanolamine, n-C16:1) | 1-Acyl-sn-glycero-3-phosphoethanolamine (n-C16:1) + H2O -> sn-Glycero-3-phosphoethanolamine + H+ + Hexadecenoate (n-C16:1) | cytosol | - | g.27460.CDS.2383 or g.27460.CDS.1089 | -
Lysophospholipase L1 (2-acylglycerophosphoethanolamine, n-C18:0) | 1-Acyl-sn-glycero-3-phosphoethanolamine (n-C18:0) + H2O -> sn-Glycero-3-phosphoethanolamine + H+ + octadecanoate (n-C18:0) | cytosol | - | g.27460.CDS.2383 or g.27460.CDS.1089 | -
Lysophospholipase L1 (2-acylglycerophosphoethanolamine, n-C18:1) | 1-Acyl-sn-glycero-3-phosphoethanolamine (n-C18:1) + H2O -> sn-Glycero-3-phosphoethanolamine + H+ + octadecenoate (n-C18:1) | cytosol | - | g.27460.CDS.1089 or g.27460.CDS.2383 | -
Lysophospholipase L1 (2-acylglycerophosphoglycerol, n-C12:0) | 1-Acyl-sn-glycero-3-phosphoglycerol (n-C12:0) + H2O -> laurate + Glycerophosphoglycerol + H+ | cytosol | - | g.27460.CDS.1089 or g.27460.CDS.2383 | -
Glycerophosphodiester phosphodiesterase (Glycerophosphoglycerol) | Glycerophosphoglycerol + H2O -> Glycerol 3-phosphate + Glycerol + H+ | cytosol | 3.1.4.46 | g.27460.CDS.2153 or g.27460.CDS.2101 | -
Lysophospholipase L1 (2-acylglycerophosphoglycerol, n-C14:0) | 1-Acyl-sn-glycero-3-phosphoglycerol (n-C14:0) + H2O -> Glycerophosphoglycerol + H+ + tetradecanoate (n-C14:0) | cytosol | - | g.27460.CDS.1089 or g.27460.CDS.2383 | -
Lysophospholipase L1 (2-acylglycerophosphoglycerol, n-C14:1) | 1-Acyl-sn-glycero-3-phosphoglycerol (n-C14:1) + H2O -> Glycerophosphoglycerol + H+ + tetradecenoate (n-C14:1) | cytosol | - | g.27460.CDS.2383 or g.27460.CDS.1089 | -
Lysophospholipase L1 (2-acylglycerophosphoglycerol, n-C16:0) | 1-Acyl-sn-glycero-3-phosphoglycerol (n-C16:0) + H2O -> Glycerophosphoglycerol + H+ + Hexadecanoate (n-C16:0) | cytosol | - | g.27460.CDS.1089 or g.27460.CDS.2383 | -
Lysophospholipase L1 (2-acylglycerophosphoglycerol, n-C16:1) | 1-Acyl-sn-glycero-3-phosphoglycerol (n-C16:1) + H2O -> Glycerophosphoglycerol + H+ + Hexadecenoate (n-C16:1) | cytosol | - | g.27460.CDS.2383 or g.27460.CDS.1089 | -
Lysophospholipase L1 (2-acylglycerophosphoglycerol, n-C18:0) | 1-Acyl-sn-glycero-3-phosphoglycerol (n-C18:0) + H2O -> Glycerophosphoglycerol + H+ + octadecanoate (n-C18:0) | cytosol | - | g.27460.CDS.1089 or g.27460.CDS.2383 | -
Lysophospholipase L1 (2-acylglycerophosphoglycerol, n-C18:1) | 1-Acyl-sn-glycero-3-phosphoglycerol (n-C18:1) + H2O -> Glycerophosphoglycerol + H+ + octadecenoate (n-C18:1) | cytosol | - | g.27460.CDS.2383 or g.27460.CDS.1089 | -
Lysophospholipase L2 (2-acylglycerophosphotidate, n-C12:0) | 2-dodecanoyl-sn-glycerol 3-phosphate + H2O -> laurate + Glycerol 3-phosphate + 2 H+ | cytosol | 3.1.1.5 | g.27460.CDS.1089 or g.27460.CDS.2383 | -
Lysophospholipase L2 (2-acylglycerophosphotidate, n-C14:0) | 2-tetradecanoyl-sn-glycerol 3-phosphate + H2O -> Glycerol 3-phosphate + 2 H+ + tetradecanoate (n-C14:0) | cytosol | 3.1.1.5 | g.27460.CDS.1089 or g.27460.CDS.2383 | -
Lysophospholipase L2 (2-acylglycerophosphotidate, n-C14:1) | 2-tetradec-7-enoyl-sn-glycerol 3-phosphate + H2O -> Glycerol 3-phosphate + 2 H+ + tetradecenoate (n-C14:1) | cytosol | 3.1.1.5 | g.27460.CDS.2383 or g.27460.CDS.1089 | -
Lysophospholipase L2 (2-acylglycerophosphotidate, n-C16:0) | 2-hexadecanoyl-sn-glycerol 3-phosphate + H2O -> Glycerol 3-phosphate + 2 H+ + Hexadecanoate (n-C16:0) | cytosol | 3.1.1.5 | g.27460.CDS.2383 or g.27460.CDS.1089 | -
Lysophospholipase L2 (2-acylglycerophosphotidate, n-C16:1) | 2-hexadec-9-enoyl-sn-glycerol 3-phosphate + H2O -> Glycerol 3-phosphate + 2 H+ + Hexadecenoate (n-C16:1) | cytosol | - | g.27460.CDS.2383 or g.27460.CDS.1089 | -
Lysophospholipase L2 (2-acylglycerophosphotidate, n-C18:0) | 2-octadecanoyl-sn-glycerol 3-phosphate + H2O -> Glycerol 3-phosphate + 2 H+ + octadecanoate (n-C18:0) | cytosol | 3.1.1.5 | g.27460.CDS.2383 or g.27460.CDS.1089 | -
Lysophospholipase L2 (2-acylglycerophosphotidate, n-C18:1) | 2-octadec-11-enoyl-sn-glycerol 3-phosphate + H2O -> Glycerol 3-phosphate + 2 H+ + octadecenoate (n-C18:1) | cytosol | - | g.27460.CDS.2383 or g.27460.CDS.1089 | -
Lysophospholipase L2 (2-acylglycerophosphoethanolamine, n-C12:0) | 2-Acyl-sn-glycero-3-phosphoethanolamine (n-C12:0) + H2O -> laurate + sn-Glycero-3-phosphoethanolamine + H+ | cytosol | - | g.27460.CDS.1089 or g.27460.CDS.2383 | -
Lysophospholipase L2 (2-acylglycerophosphoethanolamine, n-C14:0) | 2-Acyl-sn-glycero-3-phosphoethanolamine (n-C14:0) + H2O -> sn-Glycero-3-phosphoethanolamine + H+ + tetradecanoate (n-C14:0) | cytosol | - | g.27460.CDS.2383 or g.27460.CDS.1089 | -
Lysophospholipase L2 (2-acylglycerophosphoethanolamine, n-C14:1) | 2-Acyl-sn-glycero-3-phosphoethanolamine (n-C14:1) + H2O -> sn-Glycero-3-phosphoethanolamine + H+ + tetradecenoate (n-C14:1) | cytosol | - | g.27460.CDS.1089 or g.27460.CDS.2383 | -
Lysophospholipase L2 (2-acylglycerophosphoethanolamine, n-C16:0) | 2-Acyl-sn-glycero-3-phosphoethanolamine (n-C16:0) + H2O -> sn-Glycero-3-phosphoethanolamine + H+ + Hexadecanoate (n-C16:0) | cytosol | 3.1.1.5 | g.27460.CDS.1089 or g.27460.CDS.2383 | -
Lysophospholipase L2 (2-acylglycerophosphoethanolamine, n-C16:1) | 2-Acyl-sn-glycero-3-phosphoethanolamine (n-C16:1) + H2O -> sn-Glycero-3-phosphoethanolamine + H+ + Hexadecenoate (n-C16:1) | cytosol | - | g.27460.CDS.1089 or g.27460.CDS.2383 | -
Lysophospholipase L2 (2-acylglycerophosphoethanolamine, n-C18:0) | 2-Acyl-sn-glycero-3-phosphoethanolamine (n-C18:0) + H2O -> sn-Glycero-3-phosphoethanolamine + H+ + octadecanoate (n-C18:0) | cytosol | 3.1.1.5 | g.27460.CDS.1089 or g.27460.CDS.2383 | -
Lysophospholipase L2 (2-acylglycerophosphoethanolamine, n-C18:1) | 2-Acyl-sn-glycero-3-phosphoethanolamine (n-C18:1) + H2O -> sn-Glycero-3-phosphoethanolamine + H+ + octadecenoate (n-C18:1) | cytosol | - | g.27460.CDS.2383 or g.27460.CDS.1089 | -
Lysophospholipase L2 (2-acylglycerophosphoglycerol, n-C12:0) | 2-Acyl-sn-glycero-3-phosphoglycerol (n-C12:0) + H2O -> laurate + Glycerophosphoglycerol + H+ | cytosol | - | g.27460.CDS.1089 or g.27460.CDS.2383 | -
Lysophospholipase L2 (2-acylglycerophosphoglycerol, n-C14:0) | 2-Acyl-sn-glycero-3-phosphoglycerol (n-C14:0) + H2O -> Glycerophosphoglycerol + H+ + tetradecanoate (n-C14:0) | cytosol | - | g.27460.CDS.2383 or g.27460.CDS.1089 | -
Lysophospholipase L2 (2-acylglycerophosphoglycerol, n-C14:1) | 2-Acyl-sn-glycero-3-phosphoglycerol (n-C14:1) + H2O -> Glycerophosphoglycerol + H+ + tetradecenoate (n-C14:1) | cytosol | - | g.27460.CDS.1089 or g.27460.CDS.2383 | -
Lysophospholipase L2 (2-acylglycerophosphoglycerol, n-C16:0) | 2-Acyl-sn-glycero-3-phosphoglycerol (n-C16:0) + H2O -> Glycerophosphoglycerol + H+ + Hexadecanoate (n-C16:0) | cytosol | - | g.27460.CDS.2383 or g.27460.CDS.1089 | -
Lysophospholipase L2 (2-acylglycerophosphoglycerol, n-C16:1) | 2-Acyl-sn-glycero-3-phosphoglycerol (n-C16:1) + H2O -> Glycerophosphoglycerol + H+ + Hexadecenoate (n-C16:1) | cytosol | - | g.27460.CDS.2383 or g.27460.CDS.1089 | -
Lysophospholipase L2 (2-acylglycerophosphoglycerol, n-C18:0) | 2-Acyl-sn-glycero-3-phosphoglycerol (n-C18:0) + H2O -> Glycerophosphoglycerol + H+ + octadecanoate (n-C18:0) | cytosol | - | g.27460.CDS.1089 or g.27460.CDS.2383 | -
Lysophospholipase L2 (2-acylglycerophosphoglycerol, n-C18:1) | 2-Acyl-sn-glycero-3-phosphoglycerol (n-C18:1) + H2O -> Glycerophosphoglycerol + H+ + octadecenoate (n-C18:1) | cytosol | - | g.27460.CDS.2383 or g.27460.CDS.1089 | -
Phosphoethanolamine Cytidyltransferase | CTP + O-phosphonatoethanaminium(1-) + H+ -> CDP-ethanolamine(1-) + Diphosphate | cytosol | 2.7.7.14 | g.27460.CDS.3794 | -

Genes: g.27460.CDS.2931, g.27460.CDS.2012, g.27460.CDS.2027, g.27460.CDS.2222, g.27460.CDS.2239, g.27460.CDS.2838, g.27460.CDS.1290, g.27460.CDS.2066, g.27460.CDS.2651, g.27460.CDS.2696, g.27460.CDS.2530, g.27460.CDS.2804, g.27460.CDS.3334, g.27460.CDS.326, g.27460.CDS.2153, g.27460.CDS.2101, g.27460.CDS.2383, g.27460.CDS.1089, g.27460.CDS.3794, g.27460.CDS.2468, g.27460.CDS.2824